One subsystem of KBase model GCF_000011645.1, a genome-scale metabolic model of Bacillus licheniformis DSM 13 = ATCC 14580: 22 reactions and 16 genes.
The model file names no subsystems; reactions are grouped by the subsystem or pathway that their identifiers have in BiGG, VMH, KEGG or MetaCyc, so a group may be only a fragment of its pathway.

1. (2S,3S)-3-hydroxy-2-methylbutanoyl-CoA:NAD+ oxidoreductase, EC 1.1.1.178, 1.1.1.35
   NAD + 2-methyl-3-hydroxy-butyryl-CoA ⇌ NADH + H+ + 2-Methylacetoacetyl-CoA  (cytosol)
   Genes: TRNA_RS38580

2. acetyl-CoA:propanoyl-CoA 2-C-acetyltransferase, EC 2.3.1.16, 2.3.1.9
   Acetyl-CoA + Propionyl-CoA ⇌ CoA + 2-Methylacetoacetyl-CoA  (cytosol)
   Genes: TRNA_RS41010 or TRNA_RS38575

3. 2-methylpropanoyl-CoA:enzyme N6-(dihydrolipoyl)lysine S-(2-methylpropanoyl)transferase, EC 2.3.1.168
   Dihydrolipoamide + Isobutyryl-CoA ⇌ CoA + S-(2-Methylpropionyl)-dihydrolipoamide  (cytosol)
   Genes: TRNA_RS34275

4. rxn07431, EC 1.2.4.4
   Lipoamide + 2-Methyl-1-hydroxypropyl-TPP ⇌ TPP + S-(2-Methylpropionyl)-dihydrolipoamide  (cytosol)
   Genes: TRNA_RS34280 and TRNA_RS34285

5. rxn07434, EC 1.2.4.4
   TPP + H+ + 3MOP → CO2 + 2-Methyl-1-hydroxybutyl-TPP  (cytosol)
   Genes: TRNA_RS34280 and TRNA_RS34285

6. rxn07435, EC 1.2.4.4
   Lipoamide + 2-Methyl-1-hydroxybutyl-TPP ⇌ TPP + S-(2-Methylbutanoyl)-dihydrolipoamide-E  (cytosol)
   Genes: TRNA_RS34280 and TRNA_RS34285

7. rxn07433, EC 1.2.4.4
   Lipoamide + 3-Methyl-1-hydroxybutyl-TPP ⇌ TPP + S-(3-Methylbutanoyl)-dihydrolipoamide-E  (cytosol)
   Genes: TRNA_RS34280 and TRNA_RS34285

8. rxn07430, EC 1.2.4.4
   TPP + H+ + 3-Methyl-2-oxobutanoate → CO2 + 2-Methyl-1-hydroxypropyl-TPP  (cytosol)
   Genes: TRNA_RS34280 and TRNA_RS34285

9. rxn07432, EC 1.2.4.4
   TPP + H+ + 4MOP ⇌ CO2 + 3-Methyl-1-hydroxybutyl-TPP  (cytosol)
   Genes: TRNA_RS34280 and TRNA_RS34285

10. 3-methylbutanoyl-CoA:enzyme N6-(dihydrolipoyl)lysine S-(3-methylbutanoyl)transferase, EC 2.3.1.168
   Dihydrolipoamide + Isovaleryl-CoA ⇌ CoA + S-(3-Methylbutanoyl)-dihydrolipoamide-E  (cytosol)
   Genes: TRNA_RS34275

11. (S)-2-methylbutanoyl-CoA:enzyme N6-(dihydrolipoyl)lysine S-(2-methylbutanoyl)transferase, EC 2.3.1.168
   Dihydrolipoamide + 2-Methylbutyryl-CoA ⇌ CoA + S-(2-Methylbutanoyl)-dihydrolipoamide-E  (cytosol)
   Genes: TRNA_RS34275

12. (S)-3-Hydroxy-3-methylglutaryl-CoA hydro-lyase (trans-3-methylglutaconyl-CoA-forming), EC 4.2.1.18
   HMG-CoA ⇌ H2O + 3-Methylglutaconyl-CoA  (cytosol)
   Genes: TRNA_RS32095

13. 3-Methylcrotonoyl-CoA:carbon-dioxide ligase (ADP-forming), EC 6.4.1.4
   ATP + H2CO3 + Dimethylacryloyl-CoA ⇌ ADP + Phosphate + H+ + 3-Methylglutaconyl-CoA  (cytosol)
   Genes: TRNA_RS32090 and TRNA_RS32110

14. L-Isoleucine:2-oxoglutarate aminotransferase, EC 2.6.1.42
   2-Oxoglutarate + L-Isoleucine ⇌ L-Glutamate + 3MOP  (cytosol)
   Genes: TRNA_RS41590 and TRNA_RS36155

15. L-Valine:2-oxoglutarate aminotransferase, EC 2.6.1.42, 2.6.1.6
   2-Oxoglutarate + L-Valine ⇌ L-Glutamate + 3-Methyl-2-oxobutanoate  (cytosol)
   Genes: TRNA_RS41590 and TRNA_RS36155

16. L-Leucine:2-oxoglutarate aminotransferase, EC 2.6.1.42, 2.6.1.6, 2.6.1.67
   2-Oxoglutarate + L-Leucine ⇌ L-Glutamate + 4MOP  (cytosol)
   Genes: TRNA_RS41590 and TRNA_RS36155

17. L-leucine:NAD+ oxidoreductase(deaminating), EC 1.4.1.9
   H2O + NAD + L-Leucine ⇌ NADH + NH3 + H+ + 4MOP  (cytosol)
   Genes: TRNA_RS34300

18. L-Valine:NAD+ oxidoreductase(deaminating), EC 1.4.1.-, 1.4.1.23, 1.4.1.9
   H2O + NAD + L-Valine ⇌ NADH + NH3 + H+ + 3-Methyl-2-oxobutanoate  (cytosol)
   Genes: TRNA_RS34300

19. (S)-3-Hydroxyisobutyryl-CoA hydro-lyase, EC 4.2.1.17
   H2O + Methacrylyl-CoA ⇌ (S)-3-Hydroxyisobutyryl-CoA  (cytosol)
   Genes: TRNA_RS36345

20. (S)-3-Hydroxyisobutyryl-CoA hydrolase, EC 3.1.2.4
   H2O + (S)-3-Hydroxyisobutyryl-CoA → CoA + H+ + 3-Hydroxyisobutyrate  (cytosol)
   Genes: TRNA_RS31895 and TRNA_RS31900

21. (2S,3S)-3-Hydroxy-2-methylbutanoyl-CoA hydro-liase, EC 4.2.1.17
   2-methyl-3-hydroxy-butyryl-CoA ⇌ H2O + Tiglyl-CoA  (cytosol)
   Genes: TRNA_RS36345 or TRNA_RS38580

22. 3-Methylbutanoyl-CoA:(acceptor) 2,3-oxidoreductase, EC 1.3.8.4, 1.3.99.10, 1.3.99.3
   FADH2 + Dimethylacryloyl-CoA → FAD + H+ + Isovaleryl-CoA  (cytosol)
   Genes: TRNA_RS32120

Subsystem: Valine, leucine and isoleucine degradation